Organism: Escherichia coli str. K-12 substr. MG1655
Category: Metabolite Pathway / Metabolic
Propagated by homology from SMP0631112

Description:
Phospholipids are membrane components in E. coli. The major phospholipids of E. coli are phosphatidylethanolamine, phosphatidylglycerol, and cardiolipin. All phospholipids contain sn-glycerol-3-phosphate esterified with fatty acids at the sn-1 and sn-2 positions. The reaction starts from a glycerone phosphate (dihydroxyacetone phosphate) produced in glycolysis. The glycerone phosphate is transformed into an sn-glycerol 3-phosphate (glycerol 3 phosphate) by NADPH-driven glycerol-3-phosphate dehydrogenase. sn-Glycerol 3-phosphate is transformed to a 1-acyl-sn-glycerol 3-phosphate (lysophosphatidic acid). This can be achieved by an sn-glycerol-3-phosphate acyltransferase that interacts either with a long-chain acyl-CoA or with an acyl-[acp]. The 1-acyl-sn-glycerol 3-phosphate is transformed into a 1,2-diacyl-sn-glycerol 3-phosphate (phosphatidic acid) through a 1-acylglycerol-3-phosphate O-acyltransferase. This compound is then converted into a CPD-diacylglycerol through a CTP phosphatidate cytididyltransferase. CPD-diacylglycerol can be transformed either into an L-1-phosphatidylserine or an L-1-phosphatidylglycerol-phosphate through a phosphatidylserine synthase or a phosphatidylglycerophosphate synthase, respectively. The L-1-phosphatidylserine transforms into L-1-phosphatidylethanolamine through a phosphatidylserine decarboxylase. On the other hand, L-1-phosphatidylglycerol-phosphate gets transformed into an L-1-phosphatidyl-glycerol through a phosphatidylglycerophosphatase. These 2 products combine to produce a cardiolipin and an ethanolamine. The L-1 phosphatidyl-glycerol can also interact with cardiolipin synthase resulting in a glycerol and a cardiolipin.

Pathway: Cardiolipin Biosynthesis CL(19:1(9Z)/15:0/19:1(9Z)/15:0) (SMP0672674)